Butanoate metabolism in an organism or community that the file does not name
Subsystem of SRR9274942.asm1 (Gibbons-Lab/2021_microbiome_course_data), a genome-scale metabolic model of an organism or community that the file does not name. It holds 11 reactions and 8 genes.
The model file names no subsystems; reactions are grouped by the subsystem or pathway that their identifiers have in BiGG, VMH, KEGG or MetaCyc, so a group may be only a fragment of its pathway.

1. AAAN
   Acetaldehyde + Acetyl-CoA + H+ + Nicotinamide adenine dinucleotide - reduced <-> S-acetoin + Coenzyme A + Nicotinamide adenine dinucleotide  (cytosol)
   Genes: k141_27_41

2. Alcohol dehydrogenase (butanol) NADP depnedent, EC 1.1.1.-, 1.1.1.1, 1.1.1.188, 1.1.1.2, 1.1.1.21
   Butanol + Nicotinamide adenine dinucleotide phosphate -> Butanal + H+ + Nicotinamide adenine dinucleotide phosphate - reduced  (cytosol)
   Genes: k141_37_633
   KEGG R03545; MetaNetX MNXR95729

3. Butanol synthase, EC 1.1.1.-
   Butanal + H+ + Nicotinamide adenine dinucleotide - reduced <-> 1-Butanol + Nicotinamide adenine dinucleotide  (cytosol)
   Genes: k141_31_112 or k141_37_633
   Rhea 33199, 33200; KEGG R03544; MetaNetX MNXR95728

4. Butanol synthase (NADPH), EC 1.1.1.-, 1.1.1.1, 1.1.1.188, 1.1.1.2, 1.1.1.21
   Butanal + H+ + Nicotinamide adenine dinucleotide phosphate - reduced -> 1-Butanol + Nicotinamide adenine dinucleotide phosphate  (cytosol)
   Genes: k141_37_559 or k141_37_633
   KEGG R03545; MetaNetX MNXR95729

5. 3-HYDROXYBUTYRATE-DEHYDROGENASE-RXN, EC 1.1.1.30
   (R)-3-Hydroxybutanoate + Nicotinamide adenine dinucleotide <-> Acetoacetate + H+ + Nicotinamide adenine dinucleotide - reduced  (cytosol)
   Genes: k141_37_317
   Rhea 20521, 20522; KEGG R01361; MetaNetX MNXR96232

6. BNOCA
   Butanoyl-CoA + H+ + Nicotinamide adenine dinucleotide phosphate - reduced -> Butanal + Coenzyme A + Nicotinamide adenine dinucleotide phosphate  (cytosol)
   Genes: k141_37_633

7. Butyryl-coA reductase (NADH), EC 1.2.1.10, 1.2.1.57, 1.2.1.87
   Butanoyl-CoA + H+ + Nicotinamide adenine dinucleotide - reduced -> Butanal + Coenzyme A + Nicotinamide adenine dinucleotide  (cytosol)
   Genes: k141_37_633
   Rhea 22968, 22969; KEGG R01172; MetaNetX MNXR96320

8. R R  butanediol dehydrogenase, EC 1.1.1.4
   R R 2 3 Butanediol + Nicotinamide adenine dinucleotide <-> R Acetoin + H+ + Nicotinamide adenine dinucleotide - reduced  (cytosol)
   Genes: k141_37_635
   MetaNetX MNXR96327

9. Butyrate kinase, EC 2.7.2.7
   ATP + Butyrate (n-C4:0) <-> ADP + Butanoyl phosphate  (cytosol)
   MetaNetX MNXR96349

10. Phosphate butyryltransferase, EC 2.3.1.19
   Butanoyl-CoA + Phosphate <-> Butanoyl phosphate + Coenzyme A  (cytosol)
   Genes: k141_37_195
   Rhea 20892, 20893; KEGG R01174; MetaNetX MNXR102390

11. HCO3 equilibration reaction, EC 4.2.1.1
   CO2 + H2O <-> H+ + Bicarbonate  (cytosol)
   Genes: k141_31_31 (can also be spontaneous)
   Rhea 10748, 10749; KEGG R00132, R10092; MetaNetX MNXR100482